EMBL GEMs Staphylococcus saprophyticus subsp saprophyticus ATCC 15305: Citric Acid Cycle
Organism: Staphylococcus saprophyticus subsp saprophyticus ATCC 15305
10 reactions and 14 genes.
The model file names no subsystems; reactions are grouped by the subsystem or pathway that their identifiers have in BiGG, VMH, KEGG or MetaCyc, so a group may be only a fragment of its pathway.

reaction | equation | compartment | EC | gene rule | PMID
AKGDb: Oxoglutarate dehydrogenase (dihydrolipoamide S-succinyltransferase) | CoA + S Succinyldihydrolipoamide -> Succinyl-CoA + Dihydrolipoamide | cytosol | 2.3.1.61 | WP_011303107.1 | -
SUCOAS: Succinyl-CoA synthetase (ADP-forming) | ATP + CoA + Succinate <-> ADP + Phosphate + Succinyl-CoA | cytosol | 6.2.1.5 | WP_011303270.1 and WP_011303271.1 | -
FUM: Fumarase | Fumarate + H2O <-> L-Malate | cytosol | 4.2.1.2 | WP_011302807.1 | -
MDH: Malate dehydrogenase | L-Malate + NAD+ <-> H+ + NADH + Oxaloacetate | cytosol | 1.1.1.37 | WP_002483968.1 or WP_011302238.1 | -
CS: Citrate synthase | Acetyl-CoA + H2O + Oxaloacetate -> Citrate + CoA + H+ | cytosol | 2.3.3.3 | WP_011302913.1 | -
ACONT: Aconitase | Citrate <-> Isocitrate | cytosol | 4.2.1.3 | WP_011303180.1 | -
ICDHyr: Isocitrate dehydrogenase (NADP) | Isocitrate + NADP+ <-> 2-Oxoglutarate + CO2 + NADPH | cytosol | 1.1.1.42 | WP_011302914.1 | -
MDH2: Malate dehydrogenase (ubiquinone 8 as acceptor) | L-Malate + Ubiquinone-8 -> Oxaloacetate + Ubiquinol-8 | cytosol | - | WP_011302491.1 | -
MDH3: Malate dehydrogenase (menaquinone 8 as acceptor) | L-Malate + Menaquinone 8 -> Menaquinol 8 + Oxaloacetate | cytosol | - | WP_011302082.1 | -
SUCD1: Succinate dehydrogenase | FADH2 + Fumarate -> FAD + Succinate | cytosol | 1.3.5.1 | WP_002483630.1 and WP_002483631.1 and WP_011303381.1 | -